412419.20 (emmamglass/PATHGENN): Glycolysis / Gluconeogenesis
Organism: Borrelia duttonii Ly
18 reactions and 20 genes.
The model file names no subsystems; reactions are grouped by the subsystem or pathway that their identifiers have in BiGG, VMH, KEGG or MetaCyc, so a group may be only a fragment of its pathway.
The model names genes by KEGG entries, such as nmk:CHR53_03970. These are probably homologs, not this organism's own genes.

1. ATP:alpha-D-glucose 6-phosphotransferase, EC 2.7.1.1, 2.7.1.2
   ALPHA-D-GLUCOSE + ATP <-> 6-O-phosphonato-alpha-D-glucopyranose + ADP + H+  (cytosol)
   Genes: nmk:CHR53_03970 or myl:C3E77_01360 or bce:BC0441

2. Protein-N(pai)-phosphohistidine:sugar N(pai)-phosphotransferase, EC 2.7.1.69
   Protein N-pros-phosphohistidine + ALPHA-D-GLUCOSE <-> Protein histidine + 6-O-phosphonato-alpha-D-glucopyranose  (cytosol)
   Genes: bdu:BDU_648 or bdu:BDU_119 or bdu:BDU_561 or bdu:BDU_13011

3. Protein-N(pai)-phosphohistidine:sugar N(pai)-phosphotransferase, EC 2.7.1.69
   Salicin + Protein N-pros-phosphohistidine <-> Salicin-6P + Protein histidine  (cytosol)
   Genes: bdu:BDU_561

4. Protein-N(pai)-phosphohistidine:sugar N(pai)-phosphotransferase, EC 2.7.1.69
   Ursin + Protein N-pros-phosphohistidine <-> Arbutin-6P + Protein histidine  (cytosol)
   Genes: bdu:BDU_561

5. RXN-6182, EC 5.3.1.9
   6-O-phosphonato-alpha-D-glucopyranose <-> 6-O-phosphonato-beta-D-fructofuranose  (cytosol)
   Genes: bcw:Q7M_741 or bdu:BDU_733

6. 6-phosphofructokinase, EC 2.7.1.11
   ATP + 6-O-phosphonato-beta-D-fructofuranose <-> ADP + H+ + 1,6-di-O-phosphonato-beta-D-fructofuranose  (cytosol)
   Genes: bdu:BDU_730

7. 1,6-Diphosphofructose aldolase, EC 4.1.2.13
   1,6-di-O-phosphonato-beta-D-fructofuranose <-> Glycerone-phosphate + Glyceraldehyde3-phosphate  (cytosol)
   Genes: bdu:BDU_443

8. Triosephosphate Isomerase, EC 5.3.1.1
   Glyceraldehyde3-phosphate <-> Glycerone-phosphate  (cytosol)
   Genes: bdu:BDU_59

9. 3-phosphoglyceraldehyde dehydrogenase, EC 1.2.1.12, 1.2.1.59
   NAD + Glyceraldehyde3-phosphate + Phosphate <-> NADH + 1,3-Bisphospho-D-glycerate + H+  (cytosol)
   Genes: bdu:BDU_61

10. 3-PGK, EC 2.7.2.3
   ATP + 3-Phosphoglycerate <-> ADP + 1,3-Bisphospho-D-glycerate  (cytosol)
   Genes: bdu:BDU_60

11. Glucokinase, EC 2.7.1.1, 2.7.1.2
   beta-D-Glucose + ATP <-> beta-D-Glucose 6-phosphate + ADP + H+  (cytosol)
   Genes: nmk:CHR53_03970 or myl:C3E77_01360 or bce:BC0441

12. Glucose-6-Phosphate Isomerase, EC 5.1.3.15, 5.3.1.9
   D-glucose-6-phosphate <-> beta-D-Glucose 6-phosphate  (cytosol)
   Genes: bcw:Q7M_741 or bdu:BDU_733

13. Glucose-6-Phosphate Isomerase, EC 5.3.1.9
   beta-D-Glucose 6-phosphate <-> D-fructose-6-phosphate  (cytosol)
   Genes: bcw:Q7M_741 or bdu:BDU_733

14. (S)-Lactate:NAD+ oxidoreductase, EC 1.1.1.27
   L-Lactate + NAD <-> NADH + Pyruvate + H+  (cytosol)
   Genes: bdu:BDU_90

15. ATP:pyruvate 2-O-phosphotransferase, EC 2.7.1.40
   ADP + Phosphoenolpyruvate + H+ <-> ATP + Pyruvate  (cytosol)
   Genes: bdu:BDU_347

16. 2-Phospho-D-glycerate 2,3-phosphomutase, EC 5.4.2.1, 5.4.2.11, 5.4.2.12
   3-Phosphoglycerate <-> 2-Phospho-D-glycerate  (cytosol)
   Genes: bdu:BDU_661

17. 14-3-2-protein, EC 4.2.1.11
   2-Phospho-D-glycerate <-> H2O + Phosphoenolpyruvate  (cytosol)
   Genes: bdu:BDU_336

18. Phosphoglucomutase, EC 5.4.2.2, 5.4.2.5
   Glucose-1-phosphate <-> D-glucose-6-phosphate  (cytosol)
   Genes: bdu:BDU_10 or scou:SCORR_v1c07590

Genes: bdu:BDU_61, bdu:BDU_347, nmk:CHR53_03970, myl:C3E77_01360, bce:BC0441, bdu:BDU_90, bdu:BDU_648, bdu:BDU_119, bdu:BDU_561, bdu:BDU_13011, bcw:Q7M_741, bdu:BDU_733, bdu:BDU_443, bdu:BDU_59, bdu:BDU_661, bdu:BDU_10, scou:SCORR_v1c07590, bdu:BDU_730, bdu:BDU_336, bdu:BDU_60